Glycerophospholipid metabolism in Lacticaseibacillus casei LcY
Subsystem of Lactobacillus casei LcY (Tjmoutinho/Lactobacillus), a genome-scale metabolic model of Lacticaseibacillus casei LcY. It holds 10 reactions and 10 genes.
The model file names no subsystems; reactions are grouped by the subsystem or pathway that their identifiers have in BiGG, VMH, KEGG or MetaCyc, so a group may be only a fragment of its pathway.

- H2O + Glycerophosphocholine => H+ + Glycerol-3-phosphate + Choline in the cytosol. sn-Glycero-3-phosphocholine glycerophosphohydrolase (EC 3.1.4.2, 3.1.4.46), encoded by 1321951_._5_._peg_._1896 or 1321951_._5_._peg_._2929 or 1321951_._5_._peg_._893.
- NADP + Glycerol-3-phosphate <=> NADPH + H+ + Glycerone-phosphate in the cytosol. sn-Glycerol-3-phosphate:NADP+ 2-oxidoreductase (EC 1.1.1.94), encoded by 1321951_._5_._peg_._1043 or 1321951_._5_._peg_._1043.
- NAD + Glycerol-3-phosphate <=> NADH + H+ + Glycerone-phosphate in the cytosol. sn-Glycerol-3-phosphate:NAD+ 2-oxidoreductase (EC 1.1.1.8, 1.1.1.94), encoded by 1321951_._5_._peg_._1043 or 1321951_._5_._peg_._1043.
- Glycerone-phosphate + Acyl-CoA <=> CoA + Acylglycerone phosphate in the cytosol. Acyl-CoA:glycerone-phosphate O-acyltransferase (EC 2.3.1.42), encoded by 1321951_._5_._peg_._553.
- FAD + H+ + Glycerol-3-phosphate <=> Glycerone-phosphate + FADH2 in the cytosol. sn-Glycerol-3-phosphate:(acceptor) 2-oxidoreductase (EC 1.1.5.3, 1.1.99.5), encoded by 1321951_._5_._peg_._731 or 1321951_._5_._peg_._732.
- H2O + Glycerophosphoethanolamine <=> H+ + Glycerol-3-phosphate + Aminoethanol in the cytosol. sn-Glycero-3-phosphoethanolamine glycerophosphohydrolase (EC 3.1.4.2, 3.1.4.46), encoded by 1321951_._5_._peg_._1896 or 1321951_._5_._peg_._2929 or 1321951_._5_._peg_._893.
- CTP + Glycerol-3-phosphate => PPi + CDPglycerol in the cytosol. CTP:sn-glycerol-3-phosphate cytidylyltransferase (EC 2.7.7.39), no gene assigned.
- Aminoethanol <=> NH3 + Acetaldehyde in the cytosol. ethanolamine ammonia-lyase (acetaldehyde-forming) (EC 4.3.1.7), encoded by 1321951_._5_._peg_._1274.
- ATP + Choline <=> ADP + H+ + Phosphocholine in the cytosol. ATP:choline phosphotransferase (EC 2.7.1.32), encoded by 1321951_._5_._peg_._1658.
- CTP + Phosphoethanolamine <=> PPi + CDPethanolamine in the cytosol. CTP:ethanolamine-phosphate cytidylyltransferase (EC 2.7.7.14), encoded by 1321951_._5_._peg_._1851.